Steroid degradation - Aminobacter sp. NyZ550
KEGG pathway amio00984
Organism: Aminobacter sp. NyZ550 (Prokaryotes > Bacteria > Alphaproteobacteria > Aminobacter)
Projected from a reference pathway through KEGG orthologs, so not all of it need apply to this organism.
Only part of this genome's gene assignments is listed here.
Class: Metabolism > Xenobiotics biodegradation and metabolism

Reactions
- 3-[(3aS,4S,5R,7aS)-5-Hydroxy-7a-methyl-1-oxooctahydro-1H-inden-4-yl]-3-oxopropanoyl-CoA => Acetyl-CoA + (3aS,4S,5R,7aS)-5-Hydroxy-7a-methyl-1-oxooctahydro-1H-indene-4-carboxyl-CoA. 3-[(3aS,4S,5R,7aS)-5-Hydroxy-7a-methyl-1-oxooctahydro-1H-inden-4-yl]-3-oxopropanoyl-CoA + CoA <=> (3aS,4S,5R,7aS)-5-Hydroxy-7a-methyl-1-oxooctahydro-1H-indene-4-carboxyl-CoA + Acetyl-CoA (R13479, EC 2.3.1.16). Catalysed by acetyl-CoA acyltransferase: N7E70_017970.
- 9-Carboxy-6-methyl-3,7-dioxononanoyl-CoA => Acetyl-CoA + 7-Carboxy-4-methyl-5-oxoheptanoyl-CoA. 9-Carboxy-6-methyl-3,7-dioxononanoyl-CoA + CoA <=> 7-Carboxy-4-methyl-5-oxoheptanoyl-CoA + Acetyl-CoA (R13483, EC 2.3.1.16). Catalysed by acetyl-CoA acyltransferase: N7E70_017970.
- 3,24-Dioxocholest-4-en-26-oyl-CoA => Propanoyl-CoA + 3-Oxochol-4-en-24-oyl-CoA. 3,24-Dioxocholest-4-en-26-oyl-CoA + CoA <=> 3-Oxochol-4-en-24-oyl-CoA + Propanoyl-CoA (R13467, EC 2.3.1.16). Catalysed by acetyl-CoA acyltransferase: N7E70_017970.
- 3,22-Dioxochol-4-en-24-oyl-CoA => Acetyl-CoA + 3-Oxopregnene-20-carboxyl-CoA. 3,22-Dioxochol-4-en-24-oyl-CoA + CoA <=> 3-Oxopregnene-20-carboxyl-CoA + Acetyl-CoA (R13471, EC 2.3.1.16). Catalysed by acetyl-CoA acyltransferase: N7E70_017970.
